One subsystem of Path2Models BMID000000141907, a genome-scale metabolic model of Caldilinea aerophila (strain DSM 14535 / JCM 11387 / NBRC 104270 / STL-6-O1): 4 reactions and 2 genes.
The model assigns no subsystems; reactions are grouped by the KEGG pathway of their KEGG reaction, so a group may be only a fragment of its pathway. Arrows are two-way because the pipeline did not curate directions.

1. octanoyl-[acp]:sulfur sulfurtransferase, EC 2.8.1.8
   2 5'-deoxyadenosine + 2 L-methionine zwitterion + Lipoyl-[acp] <=> 2 S-adenosyl-L-methionine + 2 a sulfur acceptor + octanoyl-[acyl-carrier protein]  (intracellular)
   Genes: CLDAP_12660
   KEGG R07768

2. protein N6-(octanoyl)lysine:sulfur sulfurtransferase, EC 2.8.1.8
   2 5'-deoxyadenosine + 2 L-methionine zwitterion + a [lipoyl-carrier protein] N6-lipoyl-L-lysine <=> 2 S-adenosyl-L-methionine + Protein N6-(octanoyl)lysine + 2 a sulfur acceptor  (intracellular)
   Genes: CLDAP_12660
   KEGG R07767

3. R07771, EC 2.7.7.63
   AMP + a [lipoyl-carrier protein] N6-lipoyl-L-lysine <=> lipoyl-AMP(1-) + apoprotein  (intracellular)
   Genes: CLDAP_23450
   KEGG R07771

4. ATP:lipoate adenylyltransferase, EC 2.7.7.63
   H(+) + lipoate + ATP <=> diphosphate(3-) + lipoyl-AMP(1-)  (intracellular)
   Genes: CLDAP_23450
   KEGG R07770

Genes: CLDAP_12660, CLDAP_23450

Subsystem: Lipoic acid metabolism